Organism: Bos taurus
Category: Metabolic
Propagated by homology from PW025346

Description:
A triglyceride (TG, triacylglycerol, TAG, or triacylglyceride) is an ester derived from glycerol and three fatty acids. Triglycerides are the main constituents of body fat in humans and other animals, as well as vegetable fat. They are also present in the blood to enable the bidirectional transference of adipose fat and blood glucose from the liver, and are a major component of human skin oils (Wikipedia). De novo biosynthesis of triglycerides is also known as the phosphatidic acid pathway, and it is mainly associated with the liver and adipose tissue. All membrane-localized enzymes are coloured dark green in the image. First, dihydroxyacetone phosphate (or glycerone phosphate) from glycolysis is used by the cytosolic enzyme glycerol-3-phosphate dehydrogenase [NAD(+)] to synthesize sn-glycerol 3-phosphate. Second, the mitochondrial outer membrane enzyme glycerol-3-phosphate acyltransferase esterifies an acyl-group to the sn-1 position of sn-glycerol 3-phosphate to form 1-acyl-sn-glycerol 3-phosphate (lysophosphatidic acid or LPA). The next three steps are localized to the endoplasmic reticulum membrane. The enzyme 1-acyl-sn-glycerol-3-phosphate acyltransferase converts LPA into phosphatidic acid (1,2-diacyl-sn-glycerol 3-phosphate) by esterifying an acyl-group to the sn-2 position of the glycerol backbone. Next, magnesium-dependent phosphatidate phosphatase catalyzes the conversion of phosphatidic acid into diacylglycerol. Last, the enzyme diacylglycerol O-acyltransferase synthesizes triacylglycerol from diacylglycerol and a fatty acyl-CoA.

Proteins:
Glycerol-3-phosphate dehydrogenase [NAD(+)], cytoplasmic (GPD1, Q5EA88); Dihydroxyacetone phosphate acyltransferase (GNPAT, A4IF87); Lipin 1 (LPIN1, E1BPE8); Diacylglycerol O-acyltransferase 1 (DGAT1, Q8MK44); 1-acyl-sn-glycerol-3-phosphate acyltransferase alpha (AGPAT1, Q95JH2)

Metabolites:
Adrenoyl-CoA; Coenzyme A; DG(18:3(6Z,9Z,12Z)/20:0/0:0); Dihydroxyacetone phosphate; Eicosanoyl-CoA; Glycerol 3-phosphate; Hydrogen Ion; LPA(18:3(6Z,9Z,12Z)/0:0); NAD; NADH; PA(18:3(6Z,9Z,12Z)/20:0); Phosphate; TG(18:3(6Z,9Z,12Z)/20:0/22:4(7Z,10Z,13Z,16Z)); Water; gamma-Linolenoyl-CoA

Reactions:
1. NADH + Dihydroxyacetone phosphate + Hydrogen Ion => NAD + Glycerol 3-phosphate; catalysed by Glycerol-3-phosphate dehydrogenase [NAD(+)], cytoplasmic (GPD1)
2. gamma-Linolenoyl-CoA + Glycerol 3-phosphate => Coenzyme A + LPA(18:3(6Z,9Z,12Z)/0:0); catalysed by Dihydroxyacetone phosphate acyltransferase (GNPAT)
3. Transport: LPA(18:3(6Z,9Z,12Z)/0:0) [Mitochondrial Outer Membrane] => LPA(18:3(6Z,9Z,12Z)/0:0) [Endoplasmic Reticulum Membrane]
4. Eicosanoyl-CoA + LPA(18:3(6Z,9Z,12Z)/0:0) => Coenzyme A + PA(18:3(6Z,9Z,12Z)/20:0); catalysed by 1-acyl-sn-glycerol-3-phosphate acyltransferase alpha (AGPAT1)
5. Water + PA(18:3(6Z,9Z,12Z)/20:0) => DG(18:3(6Z,9Z,12Z)/20:0/0:0) + Phosphate; catalysed by Lipin 1 (LPIN1)
6. DG(18:3(6Z,9Z,12Z)/20:0/0:0) + Adrenoyl-CoA => Coenzyme A + TG(18:3(6Z,9Z,12Z)/20:0/22:4(7Z,10Z,13Z,16Z)); catalysed by Diacylglycerol O-acyltransferase 1 (DGAT1)

Linked pathways:
Glycolysis via Dihydroxyacetone phosphate

References:
PMID 8944226

Pathway: De Novo Triacylglycerol Biosynthesis TG(18:3(6Z,9Z,12Z)/20:0/22:4(7Z,10Z,13Z,16Z)) (SMP0075679, PW076695)